Path2Models BMID000000141894: Ubiquinone and other terpenoid-quinone biosynthesis
Organism: Clostridium difficile (strain R20291)
3 reactions and 7 genes.
The model assigns no subsystems; reactions are grouped by the KEGG pathway of their KEGG reaction, so a group may be only a fragment of its pathway. Arrows are two-way because the pipeline did not curate directions.

reaction | equation | compartment | EC | gene rule | PMID
MNXR32524_i: L-tyrosine:2-oxoglutarate aminotransferase | 2-oxoglutarate + L-tyrosine zwitterion ⇌ 3-(4-hydroxyphenyl)pyruvate + L-glutamate | intracellular | 2.6.1.1, 2.6.1.5, 2.6.1.57, 2.6.1.9 | CDR20291_0105 or CDR20291_1180 or CDR20291_2719 or CDR20291_1398 or CDR20291_2107 or CDR20291_2269 | -
MNXR18370_i: 2-polyprenylphenol,NADPH:oxygen oxidoreductase (6-hydroxylating) | H2O + NADP(+) + 2-Polyprenyl-6-hydroxyphenol ⇌ H(+) + dioxygen + 2-Polyprenylphenol + NADPH | intracellular | - | CDR20291_2636 | -
MNXR15867_i: R04987 | 3-(all-trans-octaprenyl)benzene-1,2-diol + H2O + NADP(+) ⇌ H(+) + 2-octaprenylphenol + dioxygen + NADPH | intracellular | 1.14.13.- | CDR20291_2636 | -